Isoquinoline alkaloid biosynthesis in Shigella boydii serotype 4 (strain Sb227)
Subsystem of Path2Models BMID000000141390, a genome-scale metabolic model of Shigella boydii serotype 4 (strain Sb227). It holds 2 reactions and 5 genes.
The model assigns no subsystems; reactions are grouped by the KEGG pathway of their KEGG reaction, so a group may be only a fragment of its pathway. Arrows are two-way because the pipeline did not curate directions.

1. L-tyrosine:2-oxoglutarate aminotransferase, EC 2.6.1.1, 2.6.1.5, 2.6.1.57, 2.6.1.9
   2-oxoglutarate + L-tyrosine zwitterion ⇌ 3-(4-hydroxyphenyl)pyruvate + L-glutamate  (intracellular)
   Genes: SBO_2219 or SBO_0847 or SBO_4063 or MetaCyc_GJFL_2216_MONOMER or MetaCyc_GJFL_4060_MONOMER

2. L-Tyrosine:oxygen oxidoreductase (deaminating), EC 1.4.3.2
   H(+) + H2O + dioxygen + L-tyrosine zwitterion ⇌ H(+) + NH4(+) + 3-(4-hydroxyphenyl)pyruvate + hydrogen peroxide  (intracellular)
   Genes: SBO_0847 or SBO_2219 or SBO_4063